One subsystem of Model Exported from COBRA Toolbox (emilpaulitz/PCM), a genome-scale metabolic model of an organism or community that the file does not name: 3 reactions and 7 genes.

- L-Glutamate + Adenosine 5'-triphosphate + L-Cysteine -> Proton + Adenosine 5'-diphosphate + Orthophosphate + gamma-L-Glutamyl-L-cysteine in the chloroplast. glutamate---cysteine ligase (EC 6.3.2.2), encoded by COBRAProtein574 or COBRAProtein511 or COBRAProtein535.
- Adenosine 5'-triphosphate + Glycine + gamma-L-Glutamyl-L-cysteine -> Proton + Adenosine 5'-diphosphate + Orthophosphate + Reduced Glutathione in the chloroplast. glutathione synthase (EC 6.3.2.3), encoded by COBRAProtein272 or COBRAProtein194.
- Proton + Reduced nicotinamide adenine dinucleotide phosphate + Oxidised Glutathione -> Nicotinamide adenine dinucleotide phosphate + 2 Reduced Glutathione in the chloroplast. glutathione-disulfide reductase (EC 1.8.1.7), encoded by COBRAProtein431 or COBRAProtein211.

Genes: COBRAProtein272, COBRAProtein194, COBRAProtein574, COBRAProtein511, COBRAProtein535, COBRAProtein431, COBRAProtein211

Subsystem: Metabolism of other amino acids: Glutathione metabolism